Phenylalanine, tyrosine and tryptophan biosynthesis in an organism or community that the file does not name
Subsystem of 2015_06_04_meoh_model (marichards/methanococcus), a genome-scale metabolic model of an organism or community that the file does not name. It holds 19 reactions and 17 genes.
The model file names no subsystems; reactions are grouped by the subsystem or pathway that their identifiers have in BiGG, VMH, KEGG or MetaCyc, so a group may be only a fragment of its pathway.

1. L-Aspartate:2-oxoglutarate aminotransferase, EC 2.6.1.57, 2.6.1.78
   Oxaloacetate + Pretyrosine <-> L-Aspartate + Prephenate  (cytosol)
   Genes: mmp1072 or mmp1527

2. Prephenate hydro-lyase (decarboxylating), EC 4.2.1.51, 4.2.1.91
   H + Prephenate -> CO2 + H2O + Phenylpyruvate  (cytosol)
   Genes: mmp1528

3. Prephenate:NADP+ oxidoreductase(decarboxylating), EC 1.3.1.13, 1.3.1.43
   NADP + Prephenate -> CO2 + NADPH + p-hydroxyphenylpyruvate  (cytosol)
   Genes: mmp1514

4. Prephenate:NAD+ oxidoreductase(decarboxylating), EC 1.3.1.12, 1.3.1.43, 1.3.1.52
   NAD + Prephenate -> CO2 + NADH + p-hydroxyphenylpyruvate  (cytosol)
   Genes: mmp1514

5. ATP:shikimate 3-phosphotransferase, EC 2.7.1.71
   ATP + Shikimate <-> ADP + 3-phosphoshikimate  (cytosol)
   Genes: mmp0320

6. Phosphoenolpyruvate:3-phosphoshikimate, EC 2.5.1.19
   Phosphoenolpyruvate + 3-phosphoshikimate <-> H + Phosphate + 5-O-1-Carboxyvinyl-3-phosphoshikimate  (cytosol)
   Genes: mmp1205

7. 5-O-(1-Carboxyvinyl)-3-phosphoshikimate phosphate-lyase, EC 4.2.3.5
   5-O-1-Carboxyvinyl-3-phosphoshikimate -> H + Phosphate + Chorismate  (cytosol)
   Genes: mmp1333

8. Chorismate pyruvate-lyase (amino-accepting), EC 4.1.3.27
   NH3 + Chorismate -> H + H2O + Pyruvate + Anthranilate  (cytosol)
   Genes: mmp1006 and mmp1005

9. N-(5-Phospho-D-ribosyl)anthranilate:pyrophosphate, EC 2.4.2.18
   PRPP + Anthranilate -> PPi + N-5-phosphoribosyl-anthranilate  (cytosol)
   Genes: mmp1007

10. N-(5-Phospho-beta-D-ribosyl)anthranilate ketol-isomerase, EC 5.3.1.24
   N-5-phosphoribosyl-anthranilate <-> 1-2-carboxyphenylamino-1-deoxyribulose_5-phosphate  (cytosol)
   Genes: mmp1004

11. 1-(2-Carboxyphenylamino)-1-deoxy-D-ribulose-5-phosphate, EC 4.1.1.48
   H + 1-2-carboxyphenylamino-1-deoxyribulose_5-phosphate -> CO2 + H2O + Indoleglycerol_phosphate  (cytosol)
   Genes: mmp1008

12. (1S,2R)-1-C-(indol-3-yl)glycerol 3-phosphate, EC 4.1.2.8, 4.2.1.20
   Indoleglycerol_phosphate <-> Glyceraldehyde3-phosphate + indol  (cytosol)
   Genes: mmp1002 and mmp1003

13. L-Serine hydro-lyase (adding indoleglycerol-phosphate), EC 4.2.1.20
   L-Serine + indol -> H2O + L-Tryptophan  (cytosol)
   Genes: mmp1002 and mmp1003

14. Chorismate pyruvate-lyase (amino-accepting), EC 4.1.3.27
   L-Glutamine + Chorismate -> H + L-Glutamate + Pyruvate + Anthranilate  (cytosol)
   Genes: mmp1006 and mmp1005

15. Chorismate pyruvatemutase, EC 5.4.99.5
   Chorismate -> Prephenate  (cytosol)

16. Shikimate:NADP+ 5-oxidoreductase, EC 1.1.1.25, 1.1.1.282
   NADP + Shikimate <-> H + NADPH + 3-Dehydroshikimate  (cytosol)
   Genes: mmp0936

17. Phosphoenolpyruvate:D-erythrose-4-phosphate, EC 2.5.1.54, 4.1.2.15
   H2O + Phosphoenolpyruvate + D-Erythrose4-phosphate -> H + DAHP + Phosphate  (cytosol)
   Genes: mmp1528

18. 2-Dehydro-3-deoxy-D-arabino-heptonate 7-phosphate phosphate-lyase, EC 4.2.3.4, 4.6.1.3
   DAHP -> H + 5-Dehydroquinate + Phosphate  (cytosol)
   Genes: mmp0006

19. 3-Dehydroquinate hydro-lyase, EC 4.2.1.10
   5-Dehydroquinate -> H2O + 3-Dehydroshikimate  (cytosol)
   Genes: mmp1394

Genes: mmp0006, mmp1002, mmp1003, mmp1008, mmp1394, mmp1072, mmp1527, mmp1528, mmp1006, mmp1005, mmp1333, mmp1205, mmp1514, mmp0320, mmp1004, mmp0936, mmp1007